# Biosynthesis of unsaturated fatty acids - Pantoea sp. SOD02
KEGG pathway panz01040
Organism: Pantoea sp. SOD02 (Prokaryotes > Bacteria > Enterobacteria > Pantoea)
Projected from a reference pathway through KEGG orthologs, so not all of it need apply to this organism.
Only part of this genome's gene assignments is listed here.
Class: Metabolism > Lipid metabolism

Reactions
* Palmitoyl-CoA => Hexadecanoic acid. Palmitoyl-CoA + H2O <=> CoA + Hexadecanoic acid (R01274, EC 3.1.2.20, 3.1.2.-). Catalysed by acyl-CoA thioesterase II: tesB (NR302_05125); acyl-CoA thioesterase: yciA (NR302_10370).
